One subsystem of Leptolyngbya_sp.O-77 (paromita98/RECONSTRUCTION-OF-GENOME-SCALE-METABOLIC-MODEL), a genome-scale metabolic model of an organism or community that the file does not name: 8 reactions and 6 genes.

1. Phosphoenolpyruvate:UDP-N-acetyl-D-glucosamine 1-carboxyvinyl-transferase, EC 2.5.1.7
   Phosphoenolpyruvate + UDP-N-acetylglucosamine => Phosphate + UDP-N-acetylglucosamine enolpyruvate  (cytosol)
   Genes: NZ_AP017367_1_3701167_3699920

2. UDP-N-acetylmuramate:NADP+ oxidoreductase, EC 1.3.1.98, 1.1.1.158
   H+ + NADH + UDP-N-acetylglucosamine enolpyruvate => NAD + UDP-MurNAc  (cytosol)
   Genes: NZ_AP017367_1_1387718_1388632

3. UDP-N-acetylmuramate:L-alanine ligase (ADP-forming), EC 6.3.2.8
   ATP + L-Alanine + UDP-MurNAc => Phosphate + H+ + ADP + UDP-N-acetylmuramoyl-L-alanine  (cytosol)
   Genes: NZ_AP017367_1_1385944_1387413

4. UDP-N-acetylmuramate:NADP+ oxidoreductase, EC 1.3.1.98, 1.1.1.158
   H+ + NADPH + UDP-N-acetylglucosamine enolpyruvate => NADP + UDP-MurNAc  (cytosol)
   Genes: NZ_AP017367_1_1387718_1388632

5. D-AlanineD-Alanine ligase (ADP-forming), EC 6.3.2.4
   ATP + 2 D-Alanine => Phosphate + H+ + ADP + Ala-Ala  (cytosol)
   Genes: NZ_AP017367_1_4616269_4615169

6. UDP-N-acetylmuramoyl-L-alanyl-D-glutamyl-L-lysine:alanyl-D-alanine ligase (ADP-forming), EC 6.3.2.10
   ATP + Ala-Ala + UDP-N-acetylmuramoyl-L-alanyl-D-glutamyl-L-lysine => Phosphate + H+ + ADP + UDP-N-acetylmuramoyl-L-alanyl-D-glutamyl-L-lysyl-D-alanyl-D-alanine  (cytosol)
   Genes: NZ_AP017367_1_2669186_2667936

7. UDP-N-acetylmuramoyl-L-alanyl-D-glutamyl-meso-2,6-diaminoheptanedioate:D-alanyl-D-alanine ligase(ADP-forming), EC 6.3.2.10
   ATP + Ala-Ala + UDP-N-acetylmuramoyl-L-alanyl-D-gamma-glutamyl-meso-2-6-diaminopimelate => Phosphate + H+ + ADP + UDP-N-acetylmuramoyl-L-alanyl-D-glutamyl-6-carboxy-L-lysyl-D-alanyl- D-alanine  (cytosol)
   Genes: NZ_AP017367_1_2669186_2667936

8. UDP-N-acetylmuramoyl-L-alanyl-D-glutamate:(L)-meso-2,6-diaminoheptanedioate gamma-ligase (ADP-forming), EC 6.3.2.13
   ATP + meso-2,6-Diaminopimelate + UDP-N-acetylmuramoyl-L-alanyl-D-glutamate => Phosphate + H+ + ADP + UDP-N-acetylmuramoyl-L-alanyl-D-gamma-glutamyl-meso-2-6-diaminopimelate  (cytosol)
   Genes: NZ_AP017367_1_381407_379920

Genes: NZ_AP017367_1_3701167_3699920, NZ_AP017367_1_4616269_4615169, NZ_AP017367_1_381407_379920, NZ_AP017367_1_1387718_1388632, NZ_AP017367_1_1385944_1387413, NZ_AP017367_1_2669186_2667936

Subsystem: UDP-N-acetylmuramoyl-pentapeptide biosynthesis III (meso-diaminopimelate containing)